One subsystem of gapseq_com (YunliEricHsieh/IMIC), a genome-scale metabolic model of an organism or community that the file does not name: 3 reactions and 6 genes.
The model file names no subsystems; reactions are grouped by the subsystem or pathway that their identifiers have in BiGG, VMH, KEGG or MetaCyc, so a group may be only a fragment of its pathway.

1. vanillin:NAD oxidoreductase
   Vanillin-c0 + NAD-c0 + H2O-c0 -> 2 H+-c0 + NADH-c0 + Vanillate-c0  (c 8)
   Genes: HLX50_10095

2. Vanillin: NAD oxidoreductase (34dhbald)
   H+-c0 + NADH-c0 + Protocatechuate-c0 -> Protocatechualdehyde-c0 + NAD-c0 + H2O-c0  (c 8)
   Genes: HLX50_08055

3. Vanillin: NAD oxidoreductase (34dhbald)
   Protocatechualdehyde-c0 + NAD-c0 + H2O-c0 -> H+-c0 + NADH-c0 + Protocatechuate-c0  (c 8)
   Genes: HLX50_09775 or HLX50_10420 or HLX50_18945 or HLX50_19225

Subsystem: vanillin and vanillate degradation II